1316414.3 (emmamglass/PATHGENN): genome-scale metabolic model of Enterococcus sp. HSIEG1
File 1316414.3.sbml in the GitHub repository emmamglass/PATHGENN.

The model has 1112 reactions, 1179 metabolites and 1168 genes. Metabolites by compartment: cytosol 1131, extracellular 48.
The model file names no subsystems; reactions are grouped by the subsystem or pathway that their identifiers have in BiGG, VMH, KEGG or MetaCyc, so a group may be only a fragment of its pathway.

Subsystems (reactions, genes):
- Reactions with no subsystem: 110, 166
- Purine metabolism: 80, 122
- Pyrimidine metabolism: 63, 69
- Exchange and demand reactions: 49, 0
- Fatty acid biosynthesis: 42, 16
- Transport: 40, 0
- Glycolysis / Gluconeogenesis: 31, 90
- Galactose metabolism: 28, 58
- Cysteine and methionine metabolism: 26, 33
- Arginine and proline metabolism: 23, 42
- Ubiquinone and other terpenoid-quinone biosynthesis: 22, 24
- Pentose phosphate pathway: 21, 45
- Pentose and glucuronate interconversions: 19, 26
- Starch and sucrose metabolism: 17, 43
- Valine, leucine and isoleucine biosynthesis: 17, 18
- Glycine, serine and threonine metabolism: 17, 31
- Fructose and mannose metabolism: 16, 71
- Alanine, aspartate and glutamate metabolism: 16, 32
- Amino sugar and nucleotide sugar metabolism: 16, 26
- Nicotinate and nicotinamide metabolism: 15, 22
- One carbon pool by folate: 15, 17
- Glycerophospholipid metabolism: 14, 17
- Terpenoid backbone biosynthesis: 14, 15
- Chlorocyclohexane and chlorobenzene degradation: 13, 10
- Pyruvate metabolism: 13, 26
- Phenylalanine, tyrosine and tryptophan biosynthesis: 13, 25
- Pantothenate and CoA biosynthesis: 12, 14
- Lysine biosynthesis: 12, 21
- Porphyrin and chlorophyll metabolism: 12, 15
- Phenylalanine metabolism: 11, 20
- Valine, leucine and isoleucine degradation: 11, 4
- Riboflavin metabolism: 10, 21
- Selenocompound metabolism: 8, 25
- Citrate cycle (TCA cycle): 8, 14
- Drug metabolism - other enzymes: 8, 16
- Fatty acid elongation: 8, 2
- Vitamin B6 metabolism: 8, 8
- Glycerolipid metabolism: 8, 24
- Butanoate metabolism: 8, 4
- Methane metabolism: 8, 13
- Folate biosynthesis: 8, 5
- Limonene and pinene degradation: 8, 4
- Tryptophan metabolism: 7, 11
- Glyoxylate and dicarboxylate metabolism: 7, 18
- Peptidoglycan biosynthesis: 7, 10
- Propanoate metabolism: 7, 12
- Aminobenzoate degradation: 6, 11
- Benzoate degradation: 6, 10
- Glucosinolate biosynthesis: 6, 2
- Histidine metabolism: 6, 8
- Inositol phosphate metabolism: 5, 9
- Nitrogen metabolism: 5, 18
- Taurine and hypotaurine metabolism: 5, 6
- Chloroalkane and chloroalkene degradation: 5, 6
- Streptomycin biosynthesis: 4, 17
- Biotin metabolism: 4, 4
- Glutathione metabolism: 4, 7
- D-Alanine metabolism: 4, 11
- Lipopolysaccharide biosynthesis: 4, 3
- Toluene degradation: 4, 2
- Sphingolipid metabolism: 4, 12
- Sulfur metabolism: 4, 5
- Primary bile acid biosynthesis: 4, 2
- Thiamine metabolism: 4, 5
- Monoterpenoid biosynthesis: 4, 1
- Xylene degradation: 3, 5
- Fluorobenzoate degradation: 3, 2
- Carbon fixation in photosynthetic organisms: 3, 7
- D-Arginine and D-ornithine metabolism: 3, 2
- Ascorbate and aldarate metabolism: 3, 15
- Drug metabolism - cytochrome P450: 3, 3
- D-Glutamine and D-glutamate metabolism: 3, 5
- Nitrotoluene degradation: 3, 1
- Styrene degradation: 2, 9
- molybdenum cofactor biosynthesis: 2, 4
- Caprolactam degradation: 2, 2
- Lysine degradation: 2, 2
- Naphthalene degradation: 2, 4
- Fatty Acid Degradation: 2, 5
- Tyrosine metabolism: 2, 4
- Aminoacyl-tRNA biosynthesis: 2, 8
- Butirosin and neomycin biosynthesis: 2, 4
- Lipoic acid metabolism: 2, 3
- Arachidonic acid metabolism: 2, 1
- Cyanoamino acid metabolism: 2, 3
- Phenylpropanoid biosynthesis: 2, 4
- beta-Alanine metabolism: 2, 2
- capsaicin biosynthesis: 2, 0
- pyoverdine I biosynthesis: 2, 0
- Ether lipid metabolism: 1, 1
- Glycosphingolipid biosynthesis - ganglio series: 1, 3
- Retinol metabolism: 1, 4
- glycerol degradation V: 1, 5
- superpathway of seleno-compound metabolism: 1, 4
- Phosphonate and phosphinate metabolism: 1, 1
- lactose degradation II: 1, 5
- Synthesis and degradation of ketone bodies: 1, 1
- Metabolism of xenobiotics by cytochrome P450: 1, 3
- cyanate degradation: 1, 3
- citrate lyase activation: 1, 5
- Biosynthesis of ansamycins: 1, 2
- Biosynthesis of type II polyketide products: 1, 1
- Biosynthesis of unsaturated fatty acids: 1, 5
- vancomycin resistance I: 1, 1
- beta-alanine biosynthesis II: 1, 2
- Penicillin and cephalosporin biosynthesis: 1, 3
- superpathway of (Kdo)2-lipid A biosynthesis: 1, 2
- N-Glycan biosynthesis: 1, 1
- trehalose degradation I (low osmolarity): 1, 3
- Isoflavonoid biosynthesis: 1, 1
- pyruvate fermentation to acetate and lactate I: 1, 5
- superpathway of cytosolic glycolysis (plants), pyruvate dehydrogenase and TCA cycle: 1, 2
- nylon-6 oligomer degradation: 1, 1
- Steroid hormone biosynthesis: 1, 2
- Carbon fixation pathways in prokaryotes: 1, 1
- C5-Branched dibasic acid metabolism: 1, 1
- unsaturated, even numbered fatty acid beta-oxidation: 1, 1
- Biosynthesis of vancomycin group antibiotics: 1, 1
- enterobacterial common antigen biosynthesis: 1, 1
- Bisphenol degradation: 1, 0
- nitrite-dependent anaerobic methane oxidation: 1, 0
- 4-aminophenol degradation: 1, 0
- nitrate reduction V (assimilatory): 1, 0
- rubber biosynthesis: 1, 0
- L-lysine biosynthesis I: 1, 0
- L-methionine biosynthesis IV (archaea): 1, 0
- iron reduction and absorption: 1, 0
- nitrate reduction I (denitrification): 1, 0
- poly(ribitol phosphate) wall teichoic acid biosynthesis I (B. subtilis): 1, 0
- hydrogen production I: 1, 0
- 1,3-propanediol biosynthesis (engineered): 1, 0

Biomass reaction Biomass Reaction: 0.4 Protein biosynthesis + 0.15 RNA transcription + 0.05 DNA replication + 0.05 Lipid + 0.2 Cell Wall polymer + 0.2 Cofactor Pool + 20 H2O + 20 ATP => Biomass + 20 ADP + 20 Phosphate